AAA044N04_SEED_model (celawson87/reverseEcology): Terpenoid backbone biosynthesis
Organism: an organism or community that the file does not name
11 reactions and 8 genes.
The model file names no subsystems; reactions are grouped by the subsystem or pathway that their identifiers have in BiGG, VMH, KEGG or MetaCyc, so a group may be only a fragment of its pathway.

1. ATP: 4-(Cytidine 5'-diphospho)-2-C-methyl-D-erythritol (rxn03908_c0), EC 2.7.1.148
   4--cytidine5-diphospho-2-C-methyl-D-erythritol + ATP <=> 2-phospho-4--cytidine5-diphospho-2-C-methyl-D-erythritol + ADP  (cytosol_0)
   Genes: kb|g.261675.CDS.780

2. 2-Phospho-4-(cytidine 5'-diphospho)-2-C-methyl-D-erythritol (rxn03910_c0), EC 4.6.1.12
   2-phospho-4--cytidine5-diphospho-2-C-methyl-D-erythritol <=> 2-C-methyl-D-erythritol2-4-cyclodiphosphate + CMP  (cytosol_0)
   Genes: kb|g.261675.CDS.737

3. isopentenyl-diphosphate:NAD(P)+ oxidoreductase (rxn04113_c0), EC 1.17.1.2
   H+ + 1-Hydroxy-2-methyl-2-butenyl 4-diphosphate + NADPH => Isopentenyldiphosphate + NADP + H2O  (cytosol_0)
   Genes: kb|g.261675.CDS.809

4. trans,trans-Farnesyl-diphosphate:isopentenyl-diphosphate (rxn01486_c0), EC 2.5.1.29
   Isopentenyldiphosphate + Farnesyldiphosphate => Geranylgeranyl diphosphate + PPi  (cytosol_0)
   Genes: kb|g.261675.CDS.1001 or kb|g.261675.CDS.1268

5. di-trans,poly-cis-Decaprenyl-diphosphate:isopentenyl-diphosphate (rxn04308_c0), EC 2.5.1.31
   7 Isopentenyldiphosphate + trans,trans,cis-Geranylgeranyl diphosphate => Bactoprenyl diphosphate + 7 PPi  (cytosol_0)
   Genes: kb|g.261675.CDS.803 or kb|g.261675.CDS.206

6. Geranyl-diphosphate:isopentenyl-diphosphate geranyltrans-transferase (rxn01466_c0), EC 2.5.1.1
   Isopentenyldiphosphate + Geranyldiphosphate => PPi + Farnesyldiphosphate  (cytosol_0)
   Genes: (kb|g.261675.CDS.1001 or kb|g.261675.CDS.1268) and (kb|g.261675.CDS.1001 or kb|g.261675.CDS.1268) and unknown gene and (kb|g.261675.CDS.1001 or kb|g.261675.CDS.1268)

7. Dimethylallyl-diphosphate:isopentenyl-diphosphate (rxn01213_c0), EC 2.5.1.1
   Isopentenyldiphosphate + DMAPP => PPi + Geranyldiphosphate  (cytosol_0)
   Genes: (kb|g.261675.CDS.1001 or kb|g.261675.CDS.1268) and (kb|g.261675.CDS.1001 or kb|g.261675.CDS.1268) and unknown gene and (kb|g.261675.CDS.1001 or kb|g.261675.CDS.1268)

8. dimethyallyl diphosphate:NADP+ oxidoreductase (rxn04996_c0), EC 1.17.1.2
   H+ + 1-Hydroxy-2-methyl-2-butenyl 4-diphosphate + NADPH => NADP + H2O + DMAPP  (cytosol_0)
   Genes: kb|g.261675.CDS.809

9. 1-Deoxy-D-xylulose-5-phosphate isomeroreductase (rxn03958_c0), EC 1.1.1.267
   NADP + 2-C-methyl-D-erythritol4-phosphate <=> H+ + 1-deoxy-D-xylulose5-phosphate + NADPH  (cytosol_0)
   Genes: kb|g.261675.CDS.285

10. 1-hydroxy-2-methyl-2-(E)-butenyl 4-diphosphate reductase (ipdp) (rxn08756_c0), EC 1.17.1.2
   H+ + NADH + 1-Hydroxy-2-methyl-2-butenyl 4-diphosphate => Isopentenyldiphosphate + H2O + NAD  (cytosol_0)
   Genes: kb|g.261675.CDS.809

11. 1-hydroxy-2-methyl-2-(E)-butenyl 4-diphosphate reductase (dmpp) (rxn08352_c0), EC 1.17.1.2
   H+ + NADH + 1-Hydroxy-2-methyl-2-butenyl 4-diphosphate => H2O + NAD + DMAPP  (cytosol_0)
   Genes: kb|g.261675.CDS.809